A KEGG organism pathway
Organism: Synechococcus sp. WH 7803 (Prokaryotes > Bacteria > Cyanobacteriota > Synechococcus)
Genes are placed on KEGG's reference pathway by orthology. The organism may not use every step.

Genes
  SynWH7803_1261: Conserved hypothetical protein [K03666]
  trpE (SynWH7803_0456): Anthranilate synthase component I [K01657; EC 4.1.3.27]
  aroF (SynWH7803_2504): Phospho-2-dehydro-3-deoxyheptonate aldolase [K01626; EC 2.5.1.54]
  SynWH7803_1879: Conserved hypothetical protein [K02055]
  fadD (SynWH7803_0580): Long-chain acyl-CoA synthetase [K01897; EC 6.2.1.3]
  SynWH7803_0635: Possible cAMP-binding protein [K10914]
  SynWH7803_2258: cAMP-binding domain protein-Catabolite gene activator and regulatory subunit of cAMP-dependent protein kinases [K10914]
  SynWH7803_2391: Putative cAMP-binding domain-Catabolite gene activator and regulatory subunit of cAMP-dependent protein kinase [K10914]
  ribD (SynWH7803_1692): Riboflavin biosynthesis protein ribD (Diaminohydroxyphosphoribosylaminopyrimidine deaminase / 5-amino-6-(5-phosphoribosylamino)uracil reductase) [K11752; EC 3.5.4.26, 1.1.1.193]
  SynWH7803_1608: ABC-type oligopeptide transport system periplasmic component [K02035]
  SynWH7803_1609: Putative ABC transporter, oligopeptides, permease component [K02033]
  dppC (SynWH7803_1785): ABC-type dipeptide/oligopeptide/nickel transport system, permease component [K02034]
  SynWH7803_2343: ABC transporter, ATP binding component, possibly for oligopeptides [K02031]
  yidC (SynWH7803_1901): Preprotein translocase subunit YidC [K03217]
  secE (SynWH7803_2376): Preprotein translocase SecE subunit [K03073]
  secG (SynWH7803_1996): Preprotein translocase subunit SecG [K03075]
  secY (SynWH7803_0416): Preprotein translocase SecY subunit [K03076]
  secA (SynWH7803_0141): Preprotein translocase SecA subunit [K03070; EC 7.4.2.8]
  ftsY (SynWH7803_0011): Signal recognition particle GTPase, FtsY [K03110]
  ffh (SynWH7803_1731): Signal recognition particle protein [K03106; EC 3.6.5.4]

This pathway is Quorum sensing - Synechococcus sp. WH 7803.
KEGG pathway syx02024
Class: Cellular Processes > Cellular community - prokaryotes
